2702.331 (emmamglass/bacterialvaginosis_interactions): Valine, leucine and isoleucine biosynthesis
Organism: Gardnerella vaginalis
3 reactions and 3 genes.
The model file names no subsystems; reactions are grouped by the subsystem or pathway that their identifiers have in BiGG, VMH, KEGG or MetaCyc, so a group may be only a fragment of its pathway.
Identifiers like gvg:HMPREF0421_20798 are KEGG genes, often of other species, which seem to stand in for this genome's matching genes.

reaction | equation | compartment | EC | gene rule | PMID
rxn29946_c: Valine--Pyruvate Aminotransferase | L-Valine + Pyruvate <=> 3-Methyl-2-oxobutanoate + L-Alanine | cytosol | 2.6.1.66 | gvg:HMPREF0421_20798 or gvg:HMPREF0421_20226 | -
rxn27667_c: Acetolactate Synthase | Pyruvate + H+ + 2-Oxobutyrate <=> CO2 + 2-Aceto-2-hydroxybutanoate | cytosol | 2.2.1.6 | gvg:HMPREF0421_20896 | -
rxn30334_c: (S)-2-acetolactate pyruvate-lyase (carboxylating) | 2 Pyruvate + H+ => CO2 + (2S)-2-hydroxy-2-methyl-3-oxobutanoate | cytosol | 2.2.1.6, 4.1.3.18 | gvg:HMPREF0421_20896 | -

Genes: gvg:HMPREF0421_20798, gvg:HMPREF0421_20226, gvg:HMPREF0421_20896